Pathway: Tryptophan metabolism - Janthinobacterium sp. Marseille
KEGG pathway mms00380
Organism: Janthinobacterium sp. Marseille (Prokaryotes > Bacteria > Betaproteobacteria > Janthinobacterium)
The steps and any description are KEGG's general ones. This genome's genes are matched to them by orthology.
Only part of this genome's gene assignments is listed here.
Class: Metabolism > Amino acid metabolism

[Reactions]
3-Hydroxyanthranilate => Cinnavalininate. 2 3-Hydroxyanthranilate + 4 Oxygen <=> Cinnavalininate + 2 Superoxide + 2 Hydrogen peroxide + 2 H+ (R02670, EC 1.11.1.21, 1.11.1.6). Catalysed by catalase: katE (mma_2184); catalase-peroxidase: katG (mma_1554).
(Indol-3-yl)acetamide => Indole-3-acetate. (Indol-3-yl)acetamide + H2O <=> Indole-3-acetate + Ammonia (R03096, EC 3.5.1.4). Catalysed by amidase: mma_0770.
2-Oxoadipate => Glutaryl-CoA. 2-Oxoadipate + CoA + NAD+ <=> Glutaryl-CoA + CO2 + NADH + H+ (R01933, EC 1.2.1.-). Catalysed by dihydrolipoyl dehydrogenase: lpdA (mma_0676), pdhD1 (mma_1514), pdhD2 (mma_3575); 2-oxoglutarate dehydrogenase E2 component (dihydrolipoamide succinyltransferase): sucB (mma_1513).
Crotonoyl-CoA => (S)-3-Hydroxybutanoyl-CoA. (S)-3-Hydroxybutanoyl-CoA <=> Crotonoyl-CoA + H2O (R03026, EC 4.2.1.17). Catalysed by enoyl-CoA hydratase: paaG1 (mma_0240).
Acetoacetyl-CoA => Acetyl-CoA. 2 Acetyl-CoA <=> CoA + Acetoacetyl-CoA (R00238, EC 2.3.1.9). Catalysed by acetyl-CoA C-acetyltransferase: atoB (mma_0555).
